Reactions with no subsystem in an organism or community that the file does not name (part 2 of 6)
Subsystem of Beijerinckiaceae (asaldivar93/cobra), a genome-scale metabolic model of an organism or community that the file does not name. It holds 1174 reactions and 2669 genes.

reaction | equation | compartment | EC | gene rule | PMID
_GLYRIBONUCSYN_RXN_Beae | 5-Phospho-beta-D-ribosylamine + ATP + Glycine <=> PROTON cy + ADP + Phosphate + N1-(5-Phospho-D-ribosyl)glycinamide | cytosol | - | YGL234W or HS08358 or EG10792 | -
_GARTRANSFORMYL2_RXN_Beae | N1-(5-Phospho-D-ribosyl)glycinamide + Formate + ATP => PROTON cy + N2-Formyl-N1-(5-phospho-D-ribosyl)glycinamide + ADP + Phosphate | cytosol | - | G-11184 or EG11809 | -
_DTDPGLUCOSEPP_RXN_Beae | DTTP + 1-O-phosphono-alpha-D-glucopyranose + PROTON cy <=> DTDPglucose + Diphosphate | cytosol | - | G-14788 or G-14824 or G-14872 or G-14873 or G-14891 or G-15268 or G-15349 or G-16079 or G-17639 or G-17851 or G-17882 or G-27219 or G-12396 or G-44102 or G-44655 or G-58749 or EG11454 or EG11978 | -
_DTDPGLUCDEHYDRAT_RXN_Beae | DTDPglucose => H2O + DTDP-4-dehydro-6-deoxy-D-glucose | cytosol | - | G-14772 or G-14822 or G-14871 or G-14874 or G-14890 or G-15269 or G-15350 or G-16080 or G-17640 or G-17852 or G-17881 or G-27220 or G-12397 or G-44101 or G-44656 or EG11453 or EG12412 | -
_DTDPDEHYDRHAMEPIM_RXN_Beae | DTDP-4-dehydro-6-deoxy-D-glucose => DTDP-4-KETO-L-RHAMNOSE | cytosol | - | G-15270 or G-16081 or G-27221 or G-44657 or AT1G63000 or EG11979 | -
_DTDPDEHYRHAMREDUCT_RXN_Beae | DTDP-4-KETO-L-RHAMNOSE + Nicotinamide adenine dinucleotide phosphate - reduced + PROTON cy <=> Thymidine 5'-(trihydrogen diphosphate), P'-(6-deoxy-beta-L-mannopyranosyl) ester + Nicotinamide adenine dinucleotide phosphate | cytosol | - | G-15271 or G-27222 or AT1G63000 | -
_ACYLCOADEHYDROG_RXN_Beae | 2,3,4-saturated fatty acyl CoA(4-) + ETF-Oxidized + PROTON cy => 2,3-trans-enoyl CoA + ETF-Reduced | cytosol | - | G6105 | -
_ENOYL_COA_HYDRAT_RXN_Beae | 2,3-trans-enoyl CoA + H2O => (S)-3-Hydroxyacyl-CoA | cytosol | - | G-9338 or AT4G29010 or HS03720 or HS05132 or G1G01-2277 or G7212 or EG10279 | -
_OHBUTYRYL_COA_EPIM_RXN_Beae | (3R)-3-Hydroxyacyl-CoA <=> (S)-3-Hydroxyacyl-CoA | cytosol | - | G-9338 or G1G01-2277 or G7212 or EG10279 | -
_OHACYL_COA_DEHYDROG_RXN_Beae | (S)-3-Hydroxyacyl-CoA + Nicotinamide adenine dinucleotide => 3-Oxoacyl-CoA + Nicotinamide adenine dinucleotide - reduced + PROTON cy | cytosol | - | G-9338 or HS01071 or HS06563 or HS03720 or AT3G06860 or G1G01-2277 or G7212 or EG10279 | -
_KETOACYLCOATHIOL_RXN_Beae | 3-Oxoacyl-CoA + Coenzyme A => 2,3,4-saturated fatty acyl CoA(4-) + Acetyl-CoA | cytosol | - | G-2292 or AT2G33150 or HS00752 or HS09539 or HS03991 or HS06436 or YIL160C or G1G01-2278 or G7213 or EG10278 | - Closed in the default model.
_MALYL_COA_LYASE_RXN_Beae | (3S)-3-Carboxy-3-hydroxypropanoyl-CoA <=> Glyoxylate + Acetyl-CoA | cytosol | - | G-2882 or G-10359 or G-10372 or G-12545 or G-54992 or G-12554 | -
_RXN_8889_Beae | Acetyl-CoA + Gamma-hydroxybutyrate => Acetate + 4-Hydroxybutanoyl-CoA | cytosol | - | G-10254 or G-10270 | -
_RXN_8890_Beae | 4-Hydroxybutanoyl-CoA => Crotonoyl-CoA + H2O | cytosol | - | G-54996 or G-10490 or G-10271 | -
_RXN_16834_Beae | Crotonoyl-CoA + 2 Nicotinamide adenine dinucleotide - reduced + 2 Oxidized ferredoxin => Butanoyl-CoA + 2 Nicotinamide adenine dinucleotide + 2 Reduced ferredoxin | cytosol | - | - | -
_BUTANAL_DEHYDROGENASE_RXN_Beae | Butanoyl-CoA + Nicotinamide adenine dinucleotide - reduced + PROTON cy <=> Butanal + Coenzyme A + Nicotinamide adenine dinucleotide | cytosol | - | G-101 or G-12174 | -
_ENZRXN_201_RXN_Beae | PROTON cy + Butanal + Nicotinamide adenine dinucleotide phosphate - reduced => 1-Butanol + Nicotinamide adenine dinucleotide phosphate | cytosol | - | G-12172 or AT1G54870 or AT3G04000 or AT2G24190 or AT2G37770 | -
_RXN_161_Beae | Butanal + Nicotinamide adenine dinucleotide - reduced + PROTON cy => 1-Butanol + Nicotinamide adenine dinucleotide | cytosol | - | G-91 or G-92 or G-101 or G-12174 or G3O-32155 | -
_ISPH2_RXN_Beae | 1-hydroxy-2-methyl-2-(E)-butenyl 4-diphosphate + 2 PROTON cy + 2 Reduced ferredoxin => Isopentenyl diphosphate + 2 Oxidized ferredoxin + H2O | cytosol | - | AT4G34350 or EG11081 | -
_IPPISOM_RXN_Beae | Isopentenyl diphosphate <=> Dimethylallyl diphosphate | cytosol | - | G-80645 or G-80641 or YPL117C or AT5G16440 or AT3G02780 or G-11191 or HS07522 or HS00895 or G7508 | -
_GPPSYN_RXN_Beae | Dimethylallyl diphosphate + Isopentenyl diphosphate => Geranyl diphosphate + Diphosphate | cytosol | - | YJL167W or G-9077 or AT5G47770 or G-9296 or G-9295 or AT2G34630 or GGPS1-C or HS07859 or HS08528 or G-11193 or G-15524 or G-15939 or G-15940 or G-17857 or G-43989 or G-44303 or EG10508 | -
_25168_RXN_Beae | Geranyl diphosphate + Isopentenyl diphosphate => Diphosphate + (2Z,6E)-3,7,11-trimethyldodeca-2,6,10-trien-1-yl diphosphate | cytosol | - | G185E-5248 | -
_RXN_11023_Beae | (2Z,6E)-3,7,11-trimethyldodeca-2,6,10-trien-1-yl diphosphate + 7 Isopentenyl diphosphate => (2Z,6Z,10Z,14Z,18Z,22Z,26Z,30Z,34E)-3,7,11,15,19,23,27,31,35,39-decamethyltetraconta-2,6,10,14,18,22,26,30,34,38-decaen-1-yl trihydrogen diphosphate + 7 Diphosphate | cytosol | - | G185E-6587 | -
_RXN_11027_Beae | (2Z,6Z,10Z,14Z,18Z,22Z,26Z,30Z,34E)-3,7,11,15,19,23,27,31,35,39-decamethyltetraconta-2,6,10,14,18,22,26,30,34,38-decaen-1-yl trihydrogen diphosphate + H2O => (2Z,6Z,10Z,14Z,18Z,22Z,26Z,30Z,34E)-3,7,11,15,19,23,27,31,35,39-decamethyltetraconta-2,6,10,14,18,22,26,30,34,38-decaen-1-yl phosphate + Phosphate + PROTON cy | cytosol | - | G185E-6342 | -
_3_OXOACYL_ACP_SYNTH_RXN_Beae | Saturated-Fatty-Acyl-ACPs + Malonyl-[acyl-carrier protein] + PROTON cy => 3-oxoacyl-[acyl-carrier-protein] + CO2 + Acyl carrier protein | cytosol | - | AT5G46290 or EG10274 or EG12606 | - Closed in the default model.
_UDPNACETYLGLUCOSAMACYLTRANS_RXN_Beae | UDP-N-acetyl-D-glucosamine + (R)-3-Hydroxytetradecanoyl-[acyl-carrier protein] <=> UDP-3-O-(3-hydroxytetradecanoyl)-N-acetylglucosamine + Acyl carrier protein | cytosol | - | EG10545 | -
_UDPHYDROXYMYRGLUCOSAMNACETYLTRANS_RXN_Beae | (R)-3-Hydroxytetradecanoyl-[acyl-carrier protein] + UDP-3-O-[(3R)-3-hydroxytetradecanoyl]-alpha-D-glucosamine <=> UDP-2,3-bis(3-hydroxytetradecanoyl)glucosamine + Acyl carrier protein + PROTON cy | cytosol | - | EG10316 | -
_231179_RXN_Beae | Cis-hexadec-9-enoyl-[acyl-carrier protein] (n-C16:1) + Malonyl-[acyl-carrier protein] + PROTON cy <=> 3-oxo-cis-vaccenoyl-ACPs + CO2 + Acyl carrier protein | cytosol | - | EG12606 | -
_RXN_9556_Beae | 3-oxo-cis-vaccenoyl-ACPs + Nicotinamide adenine dinucleotide phosphate - reduced + PROTON cy <=> (R)-3-hydroxy-cis-vacc-11-enoyl-[acyl-carrier protein] + Nicotinamide adenine dinucleotide phosphate | cytosol | - | EG11318 | -
_RXN_9557_Beae | (R)-3-hydroxy-cis-vacc-11-enoyl-[acyl-carrier protein] <=> a ( 2-trans-11-cis)-octadeca-2,11-dienoyl-[acyl-carrier protein] + H2O | cytosol | - | EG11284 | -
_RXN_9548_Beae | Octadecanoyl-ACP (n-C18:0ACP) + H2O <=> Octadecanoate (n-C18:0) + Acyl carrier protein + PROTON cy | cytosol | - | - | -
_RXN_9632_Beae | Palmitoyl-ACP (n-C16:0ACP) + Malonyl-[acyl-carrier protein] + PROTON cy <=> 3-Ketostearoyl-[acp] + CO2 + Acyl carrier protein | cytosol | - | G-10790 or G185E-6762 | -
_RXN_9633_Beae | 3-Ketostearoyl-[acp] + Nicotinamide adenine dinucleotide phosphate - reduced + PROTON cy <=> (R)-3-Hydroxyoctadecanoyl-[acyl-carrier protein] + Nicotinamide adenine dinucleotide phosphate | cytosol | - | AT1G24360 or G185E-6762 | -
_RXN_9634_Beae | (R)-3-Hydroxyoctadecanoyl-[acyl-carrier protein] <=> Trans-octadec-2-enoyl-[acyl-carrier protein] + H2O | cytosol | - | G185E-6762 | -
_RXN_9635_Beae | Trans-octadec-2-enoyl-[acyl-carrier protein] + Nicotinamide adenine dinucleotide - reduced + PROTON cy <=> Octadecanoyl-ACP (n-C18:0ACP) + Nicotinamide adenine dinucleotide | cytosol | - | G-10792 or G185E-6762 | -
_RXN1G_368_Beae | Octadecanoyl-ACP (n-C18:0ACP) + Malonyl-CoA + PROTON cy <=> 3-oxo-arachidoyl-ACPs + CO2 + Coenzyme A | cytosol | - | G185E-6762 | -
_RXN1G_349_Beae | 3-oxo-arachidoyl-ACPs + Nicotinamide adenine dinucleotide phosphate - reduced + PROTON cy <=> R-3-hydroxyarachidoyl-ACPs + Nicotinamide adenine dinucleotide phosphate | cytosol | - | G185E-6762 | -
_RXN1G_320_Beae | R-3-hydroxyarachidoyl-ACPs <=> a trans-eicos-2-enoyl-[acp] + H2O | cytosol | - | G185E-6762 | -
_RXN1G_395_Beae | a trans-eicos-2-enoyl-[acp] + Nicotinamide adenine dinucleotide - reduced + PROTON cy <=> Arachidoyl-ACPs + Nicotinamide adenine dinucleotide | cytosol | - | G185E-6762 | -
_RXN1G_445_Beae | Arachidoyl-ACPs + Malonyl-CoA + PROTON cy <=> 3-oxo-behenoyl-ACPs + CO2 + Coenzyme A | cytosol | - | G185E-6762 | -
_RXN1G_469_Beae | 3-oxo-behenoyl-ACPs + Nicotinamide adenine dinucleotide phosphate - reduced + PROTON cy <=> R-3-hydroxybehenoyl-ACPs + Nicotinamide adenine dinucleotide phosphate | cytosol | - | G185E-6762 | -
_RXN1G_363_Beae | R-3-hydroxybehenoyl-ACPs <=> a trans-docos-2-enoyl-[acp] + H2O | cytosol | - | G185E-4778 or G185E-4777 or G185E-6762 | -
_RXN1G_30_Beae | a trans-docos-2-enoyl-[acp] <=> a cis-docos-3-enoyl-[acp] | cytosol | - | G185E-5309 or G185E-5308 | -
_RXN1G_26_Beae | a cis-docos-3-enoyl-[acp] + Malonyl-[acyl-carrier protein] + PROTON cy <=> a cis-delta5-3-oxo-C24:1-[acp] + Acyl carrier protein + CO2 | cytosol | - | G185E-6461 | -
_RXN_9550_Beae | Cis-hexadec-9-enoyl-[acyl-carrier protein] (n-C16:1) + H2O <=> 16:1 + Acyl carrier protein + PROTON cy | cytosol | - | AT1G08510 or EG11542 | -
_RXN_10654_Beae | Cis-dodec-5-enoyl-[acyl-carrier protein] (n-C12:1) + Malonyl-[acyl-carrier protein] + PROTON cy <=> 3-oxo-cis-D7-tetradecenoyl-ACPs + Acyl carrier protein + CO2 | cytosol | - | EG10274 | -
_RXN_10655_Beae | 3-oxo-cis-D7-tetradecenoyl-ACPs + Nicotinamide adenine dinucleotide phosphate - reduced + PROTON cy <=> 3-hydroxy-cis-D7-tetraecenoyl-ACPs + Nicotinamide adenine dinucleotide phosphate | cytosol | - | EG11318 | -
_RXN_10656_Beae | 3-hydroxy-cis-D7-tetraecenoyl-ACPs <=> a (2E,7Z)-tetradeca-2,7-dienoyl-[acp] + H2O | cytosol | - | EG11284 | -
_RXN_10657_Beae | a (2E,7Z)-tetradeca-2,7-dienoyl-[acp] + Nicotinamide adenine dinucleotide - reduced + PROTON cy <=> Cis-Delta7-tetradecenoyl-ACPs + Nicotinamide adenine dinucleotide | cytosol | - | EG11528 | -
_RXN_10658_Beae | Cis-Delta7-tetradecenoyl-ACPs + Malonyl-[acyl-carrier protein] + PROTON cy <=> 3-oxo-cis-D9-hexadecenoyl-ACPs + Acyl carrier protein + CO2 | cytosol | - | EG10274 | -
_RXN_10659_Beae | 3-oxo-cis-D9-hexadecenoyl-ACPs + Nicotinamide adenine dinucleotide phosphate - reduced + PROTON cy <=> 3-hydroxy-cis-D9-hexaecenoyl-ACPs + Nicotinamide adenine dinucleotide phosphate | cytosol | - | EG11318 | -
_RXN_10660_Beae | 3-hydroxy-cis-D9-hexaecenoyl-ACPs <=> Trans-3-cis-9-palmitoleoyl-[acyl-carrier protein] + H2O | cytosol | - | EG11284 | -
_RXN_10661_Beae | Trans-3-cis-9-palmitoleoyl-[acyl-carrier protein] + Nicotinamide adenine dinucleotide - reduced + PROTON cy <=> Cis-hexadec-9-enoyl-[acyl-carrier protein] (n-C16:1) + Nicotinamide adenine dinucleotide | cytosol | - | EG11528 | -
_RXN_11484_Beae | Pimeloyl-[acyl-carrier protein] + L-Alanine + PROTON cy <=> 8-Amino-7-oxononanoate + CO2 + Acyl carrier protein | cytosol | - | G-318 or EG10121 | -
_DAPASYN_RXN_Beae | (S)-S-adenosyl-L-methionine + 8-Amino-7-oxononanoate => S-Adenosyl-4-methylthio-2-oxobutanoate + (7R,8S)-7,8-diaminononanoic acid | cytosol | - | G-12146 or EG10117 | -
_DETHIOBIOTIN_SYN_RXN_Beae | (7R,8S)-7,8-diaminononanoic acid + CO2 + ATP <=> (+)-dethiobiotin + Phosphate + ADP + 3 PROTON cy | cytosol | - | EG10120 or G-300 | -
_RXN_17472_Beae | (S)-S-adenosyl-L-methionine + S-sulfanyl-[sulfur acceptor] + (+)-dethiobiotin + 2 Reduced ferredoxin + PROTON cy => Unsulfurated-Sulfur-Acceptors + 6-[(4R,5R)-2-oxo-5-(sulfanylmethyl)imidazolidin-4-yl]hexanoic acid + 5'-Deoxyadenosine + L-Methionine + 2 Oxidized ferredoxin | cytosol | - | G-80657 or G-301 or AT2G43360 or EG10118 | -
_RXN_11319_Beae | (S)-S-adenosyl-L-methionine + L-Tyrosine + Nicotinamide adenine dinucleotide phosphate - reduced <=> Dehydroglycine + P-Cresol + 5'-Deoxyadenosine + L-Methionine + Nicotinamide adenine dinucleotide phosphate + PROTON cy | cytosol | - | EG11590 | -
_RXN0_6734_Beae | (S)-S-adenosyl-L-methionine + 1-O-(methylphosphinato)-5-O-phosphonato-alpha-D-ribofuranose + A(H2) <=> 5-phosphonato-alpha-D-ribose cyclic-1,2-phosphate + Methane + 5'-Deoxyadenosine + L-Methionine + PROTON cy + A | cytosol | - | EG10719 | -
_R221_RXN_Beae | 1-Octanol + A <=> Octanal + A(H2) | cytosol | - | G-111 | -
_R222_RXN_Beae | Octanal + Nicotinamide adenine dinucleotide + H2O => Octanoate (n-C8:0) + Nicotinamide adenine dinucleotide - reduced + 2 PROTON cy | cytosol | - | HS01061 or HS06992 or G-112 | -
_R223_RXN_Beae | Octanoate (n-C8:0) + ATP + Coenzyme A <=> Octanoyl-CoA (n-C8:0CoA) + AMP + Diphosphate | cytosol | - | G-113 or G-14690 or YER015W | -
_RXN_13613_Beae | Octanoyl-CoA (n-C8:0CoA) + Malonyl-[acyl-carrier protein] + PROTON cy => 3-Oxodecanoyl-[acyl-carrier protein] + CO2 + Coenzyme A | cytosol | - | G-15305 | -
_RXN_9528_Beae | 3-Oxodecanoyl-[acyl-carrier protein] + Nicotinamide adenine dinucleotide phosphate - reduced + PROTON cy <=> (R)-3-Hydroxydecanoyl-[acyl-carrier protein] + Nicotinamide adenine dinucleotide phosphate | cytosol | - | AT1G24360 or G185E-6762 or HS03575 or HS07256 | -
_RXN_9655_Beae | (R)-3-Hydroxydecanoyl-[acyl-carrier protein] <=> Trans-Dec-2-enoyl-[acyl-carrier protein] + H2O | cytosol | - | G185E-6762 or G-44021 or G66-33210 or EG11284 or EG10273 | -
_53314_RXN_Beae | Trans-Dec-2-enoyl-[acyl-carrier protein] <=> Cis-delta-3-decenoyl-ACPs | cytosol | - | G-44020 or G-44021 or HP0773 or EG10273 | -
_RXN0_2141_Beae | Cis-delta-3-decenoyl-ACPs + Malonyl-[acyl-carrier protein] + PROTON cy <=> a (5Z)-3-oxo-dodec-5-enoyl-[acp] + Acyl carrier protein + CO2 | cytosol | - | G-44022 or HP0558 or EG10274 | -
_RXN_11474_Beae | Malonyl-[acp] methyl ester + Malonyl-[acyl-carrier protein] + PROTON cy <=> 3-Ketoglutaryl-[acp] methyl ester + CO2 + Acyl carrier protein | cytosol | - | - | -
_RXN_11476_Beae | 3-Ketoglutaryl-[acp] methyl ester + Nicotinamide adenine dinucleotide phosphate - reduced + PROTON cy <=> 3-Hydroxyglutaryl-[acyl-carrier protein] methyl ester + Nicotinamide adenine dinucleotide phosphate | cytosol | - | EG11318 | -
_RXN_11477_Beae | 3-Hydroxyglutaryl-[acyl-carrier protein] methyl ester <=> Enoylglutaryl-[acyl-carrier protein] methyl ester + H2O | cytosol | - | EG11284 | -
_RXN_11478_Beae | Enoylglutaryl-[acyl-carrier protein] methyl ester + Nicotinamide adenine dinucleotide - reduced + PROTON cy <=> Glutaryl-[acyl-carrier protein] methyl ester + Nicotinamide adenine dinucleotide | cytosol | - | EG11528 | -
_RXN_11479_Beae | Glutaryl-[acyl-carrier protein] methyl ester + Malonyl-[acyl-carrier protein] + PROTON cy <=> 3-Ketopimeloyl-[acp] methyl ester + CO2 + Acyl carrier protein | cytosol | - | EG10274 | -
_RXN_11480_Beae | 3-Ketopimeloyl-[acp] methyl ester + Nicotinamide adenine dinucleotide phosphate - reduced + PROTON cy <=> 3-Hydroxypimeloyl-[acyl-carrier protein] methyl ester + Nicotinamide adenine dinucleotide phosphate | cytosol | - | EG11318 | -
_RXN_11481_Beae | 3-Hydroxypimeloyl-[acyl-carrier protein] methyl ester <=> Enoylpimeloyl-[acyl-carrier protein] methyl ester + H2O | cytosol | - | EG11284 | -
_RXN_11482_Beae | Enoylpimeloyl-[acyl-carrier protein] methyl ester + Nicotinamide adenine dinucleotide - reduced + PROTON cy <=> Pimeloyl-[acyl-carrier protein] methyl ester + Nicotinamide adenine dinucleotide | cytosol | - | EG11528 | -
_RXN_11483_Beae | Pimeloyl-[acyl-carrier protein] methyl ester + H2O <=> Pimeloyl-[acyl-carrier protein] + Methanol + PROTON cy | cytosol | - | G-58840 or G-15494 or G-15495 or G-17965 or HP0287 or EG10122 | -
_METHANOL_DEHYDROGENASE_RXN_Beae | Methanol + Nicotinamide adenine dinucleotide => PROTON cy + Formaldehyde + Nicotinamide adenine dinucleotide - reduced | cytosol | - | G-12006 or G18NG-12424 or G3O-32155 | -
_RXN_2881_Beae | Formaldehyde + 5,6,7,8-Tetrahydrofolate => 5,10-Methylenetetrahydrofolate + H2O | cytosol | - | - | -
_3_CH3_2_OXOBUTANOATE_OH_CH3_XFER_RXN_Beae | 3-Methyl-2-oxobutanoate + 5,10-Methylenetetrahydrofolate + H2O <=> 2-Dehydropantoate + 5,6,7,8-Tetrahydrofolate | cytosol | - | AT2G46110 or AT3G61530 or YBR176W or EG11675 | -
_2_DEHYDROPANTOATE_REDUCT_RXN_Beae | PROTON cy + 2-Dehydropantoate + Nicotinamide adenine dinucleotide phosphate - reduced <=> (R)-Pantoate + Nicotinamide adenine dinucleotide phosphate | cytosol | - | G-16015 or EG10495 or G6239 | -
_PANTOATE_BETA_ALANINE_LIG_RXN_Beae | Beta-Alanine + (R)-Pantoate + ATP => PROTON cy + (R)-Pantothenate + Diphosphate + AMP | cytosol | - | G-7143 or AT5G48840 or YIL145C or EG11746 | -
_PANTOTHENATE_KIN_RXN_Beae | (R)-Pantothenate + ATP <=> PROTON cy + D-4'-Phosphopantothenate + ADP | cytosol | - | AT1G60440 or AT4G32180 or YDR531W or HS07852 or HS04372 or HS13177 or HS08249 or HP0862 or EG10922 | -
_P_PANTOCYSLIG_RXN_Beae | D-4'-Phosphopantothenate + L-Cysteine + CTP => PROTON cy + N-((R)-4-Phosphopantothenoyl)-L-cysteine + Diphosphate + CMP | cytosol | - | EG10004 | -
_3_OXOACYL_ACP_REDUCT_RXN_Beae | 3-oxoacyl-[acyl-carrier-protein] + Nicotinamide adenine dinucleotide phosphate - reduced + PROTON cy <=> (3R)-3-Hydroxyacyl-[acyl-carrier protein] + Nicotinamide adenine dinucleotide phosphate | cytosol | - | AT1G24360 or G-12256 or YKL055C or EG11318 | -
_3_HYDROXYDECANOYL_ACP_DEHYDR_RXN_Beae | (3R)-3-Hydroxyacyl-[acyl-carrier protein] <=> trans-2,3-Dehydroacyl-[acyl-carrier protein] + H2O | cytosol | - | G66-33210 or G3O-31118 or EG11284 or EG10273 | -
_ENOYL_ACP_REDUCT_NADH_RXN_Beae | trans-2,3-Dehydroacyl-[acyl-carrier protein] + Nicotinamide adenine dinucleotide - reduced + PROTON cy <=> Saturated-Fatty-Acyl-ACPs + Nicotinamide adenine dinucleotide | cytosol | - | G-10792 or G-15302 or G-15301 or EG11528 | -
_ENOYL_ACP_REDUCT_NADPH_RXN_Beae | Nicotinamide adenine dinucleotide phosphate - reduced + trans-2,3-Dehydroacyl-[acyl-carrier protein] + PROTON cy <=> Saturated-Fatty-Acyl-ACPs + Nicotinamide adenine dinucleotide phosphate | cytosol | - | BSU08650 or G3O-29006 or EG11528 | -
_FHLMULTI_RXN_Beae | PROTON cy + Formate => CO2 + H2 | cytosol | - | EG10285 or EG10478 or EG10475 or EG10480 or EG10479 or EG10476 or EG10477 | - Closed in the default model.
_ALTRO_OXIDOREDUCT_RXN_Beae | PROTON cy + Nicotinamide adenine dinucleotide - reduced + D-Tagaturonate <=> Nicotinamide adenine dinucleotide + D-Altronate | cytosol | - | EG11065 | -
_ALTRODEHYDRAT_RXN_Beae | D-Altronate => H2O + 2-Dehydro-3-deoxy-D-gluconate | cytosol | - | EG12734 | -
_DEOXYGLUCONOKIN_RXN_Beae | 2-Dehydro-3-deoxy-D-gluconate + ATP => PROTON cy + 2-Dehydro-3-deoxy-D-gluconate 6-phosphate + ADP | cytosol | - | G-3767 or G-12013 or G-15926 or G-15949 or G-44177 or EG12253 | -
_KDPGALDOL_RXN_Beae | 2-Dehydro-3-deoxy-D-gluconate 6-phosphate => Glyceraldehyde 3-phosphate + Pyruvate | cytosol | - | G-3765 or G-3788 or G-12014 or G-17632 or G-44178 or EG10256 | -
_DXS_RXN_Beae | PROTON cy + Pyruvate + Glyceraldehyde 3-phosphate => 1-deoxy-D-xylulose 5-phosphate + CO2 | cytosol | - | AT4G15560 or G-12458 or BSU24270 or G6237 | -
_DXPREDISOM_RXN_Beae | 1-deoxy-D-xylulose 5-phosphate + Nicotinamide adenine dinucleotide phosphate - reduced + PROTON cy <=> 2-C-methyl-D-erythritol 4-phosphate + Nicotinamide adenine dinucleotide phosphate | cytosol | - | AT5G62790 or G-12152 or G-12459 or G-17894 or EG12715 | -
_27760_RXN_Beae | PROTON cy + 2-C-methyl-D-erythritol 4-phosphate + CTP <=> 4-(cytidine 5'-diphospho)-2-C-methyl-D-erythritol + Diphosphate | cytosol | - | AT2G02500 or G7423 | -
_271148_RXN_Beae | 4-(cytidine 5'-diphospho)-2-C-methyl-D-erythritol + ATP <=> PROTON cy + 2-phospho-4-(cytidine 5'-diphospho)-2-C-methyl-D-erythritol + ADP | cytosol | - | G-9274 or EG11294 | -
_RXN0_302_Beae | 2-phospho-4-(cytidine 5'-diphospho)-2-C-methyl-D-erythritol <=> 2-C-methyl-D-erythritol 2,4-cyclodiphosphate + CMP | cytosol | - | AT1G63970 or EG11816 | -
_RXN_15878_Beae | 2-C-methyl-D-erythritol 2,4-cyclodiphosphate + Flavodoxin (reduced) - obsolete => 1-hydroxy-2-methyl-2-(E)-butenyl 4-diphosphate + Flavodoxin (oxidized) - obsolete + H2O + PROTON cy | cytosol | - | EG10370 | -
_RXN0_884_Beae | 1-hydroxy-2-methyl-2-(E)-butenyl 4-diphosphate + 2 PROTON cy + 2 Reduced ferredoxin => Dimethylallyl diphosphate + 2 Oxidized ferredoxin + H2O | cytosol | - | AT4G34350 or EG11081 | -
_FLAVONADPREDUCT_RXN_Beae | Nicotinamide adenine dinucleotide phosphate + Flavodoxin (reduced) - obsolete <=> Flavodoxin (oxidized) - obsolete + Nicotinamide adenine dinucleotide phosphate - reduced + PROTON cy | cytosol | - | SYNPCC7942_0978 or EG10628 | -
_GLUC1PADENYLTRANS_RXN_Beae | PROTON cy + 1-O-phosphono-alpha-D-glucopyranose + ATP => ADPglucose + Diphosphate | cytosol | - | G-1243 or G-1242 or G-1302 or G-1301 or GIO2-1211 or GIO2-230 or G185E-5383 or G-55148 or EG10379 | -
_GLYCOGENSYN_RXN_Beae | ADPglucose <=> 1,4-alpha-D-glucan + ADP | cytosol | - | G-1321 or G-1322 or GIO2-1735 or AT5G24300 or EG10377 | -
_GLYCOGEN_BRANCH_RXN_Beae | 1,4-alpha-D-glucan => Glycogen | cytosol | - | EG10378 | -
_GLYCOPHOSPHORYL_RXN_Beae | Glycogen + Phosphate => CPD0-971 + 1-O-phosphono-alpha-D-glucopyranose | cytosol | - | YPR160W or G-14902 or HS02178 or HS02099 or HS00949 or EG10380 | - Closed in the default model.
_RXN0_5146_Beae | CPD0-971 + H2O => Maltotetraose + CPD0-1027 | cytosol | - | EG10381 | -
_RXN_21092_Beae | CPD0-1027 + Phosphate <=> Amylotriose + 1-O-phosphono-alpha-D-glucopyranose | cytosol | - | EG10560 | -
_PHOSPHOGLUCMUT_RXN_Beae | 1-O-phosphono-alpha-D-glucopyranose <=> D-Glucose 6-phosphate | cytosol | - | EG12144 or G185E-7330 or G-43921 or G-12038 or YKL127W or YMR105C or AT5G51820 or HS09924 or HS01335 or G-4642 or G-4541 or G-1241 or G-80688 | -
_PGLUCISOM_RXN_Beae | D-Glucose 6-phosphate <=> Beta-D-Fructose 6-phosphate | cytosol | - | G-1641 or AT4G24620 or G-9931 or G-9935 or HS02693 or G-196 or G-14846 or YBR196C or G-9170 or G-12037 or G-3205 or G185E-5101 or G-58750 or EG10702 | -
_6PFRUCTPHOS_RXN_Beae | ATP + Beta-D-Fructose 6-phosphate => PROTON cy + ADP + 1,6-di-O-phosphono-beta-D-fructofuranose | cytosol | - | G-15965 or G-197 or G-9934 or HS06881 or HS07832 or HS00894 or G-17785 or YMR205C or YGR240C or EG10699 or EG10700 | -
_F16BDEPHOS_RXN_Beae | 1,6-di-O-phosphono-beta-D-fructofuranose + H2O => Beta-D-Fructose 6-phosphate + Phosphate | cytosol | - | G-405 or G-11888 or AT1G43670 or AT3G54050-WS or HS09189 or HS05462 or EG10727 or EG11239 or EG11245 or EG11517 or EG10283 | -
_FRUCTOSE_6_PHOSPHATE_PHOSPHOKETOLASE_RXN_Beae | Phosphate + Beta-D-Fructose 6-phosphate => H2O + D-Erythrose 4-phosphate + Acetyl phosphate | cytosol | - | G-9716 or G-9717 or G-9941 | -
_DAHPSYN_RXN_Beae | Phosphoenolpyruvate + D-Erythrose 4-phosphate + H2O => 2-Dehydro-3-deoxy-D-arabino-heptonate 7-phosphate + Phosphate | cytosol | - | G-279 or EG10078 or EG10080 or EG10079 | -
_3_DEHYDROQUINATE_SYNTHASE_RXN_Beae | 2-Dehydro-3-deoxy-D-arabino-heptonate 7-phosphate => 3-Dehydroquinate + Phosphate | cytosol | - | EG10074 or YDR127W or G-280 | -
_3_DEHYDROQUINATE_DEHYDRATASE_RXN_Beae | 3-Dehydroquinate <=> H2O + 3-Dehydroshikimate | cytosol | - | G-281 or G-32 or G-11731 or G-11160 or YDR127W or G-11730 or G-11738 or AT3G06350 or EG10076 | -
_SHIKIMATE_5_DEHYDROGENASE_RXN_Beae | PROTON cy + 3-Dehydroshikimate + Nicotinamide adenine dinucleotide phosphate - reduced => Shikimate + Nicotinamide adenine dinucleotide phosphate | cytosol | - | G-282 or YDR127W or AT3G06350 or G-34510 or EG10077 | -
_SHIKIMATE_KINASE_RXN_Beae | Shikimate + ATP => PROTON cy + Shikimate 5-phosphate + ADP | cytosol | - | G-283 or YDR127W or AT2G21940 or AT4G39540 or G-34509 or EG10081 or EG10082 | -
_HISTPRATPHYD_RXN_Beae | 1-(5-Phosphoribosyl)-ATP + H2O <=> 1-(5-Phosphoribosyl)-AMP + Diphosphate + PROTON cy | cytosol | - | G-80664 or G-217 or AT1G31860 or EG10451 | -
_HISTCYCLOHYD_RXN_Beae | 1-(5-Phosphoribosyl)-AMP + H2O <=> 1-(5-Phosphoribosyl)-5-[(5-phosphoribosylamino)methylideneamino]imidazole-4-carboxamide | cytosol | - | G-217 or AT1G31860 or EG10451 | -
_PRIBFAICARPISOM_RXN_Beae | 1-(5-Phosphoribosyl)-5-[(5-phosphoribosylamino)methylideneamino]imidazole-4-carboxamide <=> 5-[(5-phospho-1-deoxyribulos-1-ylamino)methylideneamino]-1-(5-phosphoribosyl)imidazole-4-carboxamide | cytosol | - | G-218 or AT2G36230 or EG10444 | -
_GLUTAMIDOTRANS_RXN_Beae | 5-[(5-phospho-1-deoxyribulos-1-ylamino)methylideneamino]-1-(5-phosphoribosyl)imidazole-4-carboxamide + L-Glutamine => PROTON cy + L-Glutamate + D-erythro-1-(Imidazol-4-yl)glycerol 3-phosphate + 5-Amino-1-(5-Phospho-D-ribosyl)imidazole-4-carboxamide | cytosol | - | EG10450 or EG10448 or AT4G26900 or G-219 or G-220 | -
_RXN_10066_Beae | 5-Amino-1-(5-Phospho-D-ribosyl)imidazole-4-carboxamide + Formate + ATP => 5-Formamido-1-(5-phospho-D-ribosyl)imidazole-4-carboxamide + ADP + Phosphate | cytosol | - | G-11182 | -
_IMIDPHOSDEHYD_RXN_Beae | D-erythro-1-(Imidazol-4-yl)glycerol 3-phosphate => 3-(Imidazol-4-yl)-2-oxopropyl phosphate + H2O | cytosol | - | G-211 or AT3G22425 or EG10445 | -
_GLUTRACE_RXN_Beae | L-Glutamate <=> D-Glutamate | cytosol | - | G185E-5517 or G-11846 or EG11204 | -
_UDP_NACMURALA_GLU_LIG_RXN_Beae | NTMMCWJNQNKACG-KBKUWGQMSA-K + D-Glutamate + ATP <=> OJZCATPXPWFLHF-HPUCEMLMSA-N + Phosphate + ADP + PROTON cy | cytosol | - | G-9476 or G185E-6363 or EG10620 | -
_HISTOLDEHYD_RXN_Beae | L-Histidinol + Nicotinamide adenine dinucleotide <=> PROTON cy + (2S)-2-amino-3-(1H-imidazol-4-yl)propanal + Nicotinamide adenine dinucleotide - reduced | cytosol | - | EG10447 | -
_HISTALDEHYD_RXN_Beae | (2S)-2-amino-3-(1H-imidazol-4-yl)propanal + Nicotinamide adenine dinucleotide + H2O => 2 PROTON cy + L-Histidine + Nicotinamide adenine dinucleotide - reduced | cytosol | - | EG10447 | -
_HISTIDINE_AMMONIA_LYASE_RXN_Beae | L-Histidine <=> Ammonia + Urocanate | cytosol | - | G-9038 or G-9037 or HS01466 | -
_UROCANATE_HYDRATASE_RXN_Beae | Urocanate + H2O => 3-(5-oxo-1,4-dihydroimidazol-4-yl)propanoic acid | cytosol | - | G-303 or G-9042 | -
_IMIDAZOLONEPROPIONASE_RXN_Beae | 3-(5-oxo-1,4-dihydroimidazol-4-yl)propanoic acid + H2O <=> N-Formimidoyl-L-glutamate | cytosol | - | G-304 or G-9043 | -
_FORMIMINOGLUTAMATE_DEIMINASE_RXN_Beae | H2O + N-Formimidoyl-L-glutamate <=> Ammonia + N-Formyl-L-glutamate | cytosol | - | G-9040 | -
_N_FORMYLGLUTAMATE_DEFORMYLASE_RXN_Beae | N-Formyl-L-glutamate + H2O => L-Glutamate + Formate | cytosol | - | G-9041 | -
_RXN0_723_Beae | Formate + CTP + PROTON cy => DCTP + CO2 + H2O | cytosol | - | EG11417 | -
_DCDPKIN_RXN_Beae | DCDP + ATP <=> DCTP + ADP | cytosol | - | HS04463 or HS00300 or AT4G09320 or YKL067W or EG10650 or EG10032 | -
_DCTP_DEAM_RXN_Beae | PROTON cy + H2O + DCTP => Ammonia + DUTP | cytosol | - | G-12116 or EG11418 | -
_DUDPKIN_RXN_Beae | DUDP + ATP <=> DUTP + ADP | cytosol | - | HS04463 or HS00300 or AT4G09320 or YKL067W or EG10650 | -
_DUTP_PYROP_RXN_Beae | DUTP + H2O => PROTON cy + DUMP + Diphosphate | cytosol | - | G-12118 or HS05235 or AT3G46940 or G7164 or EG10251 | -
_RXN_8850_Beae | DUMP + 5,10-Methylenetetrahydrofolate + Nicotinamide adenine dinucleotide phosphate - reduced + PROTON cy => Nicotinamide adenine dinucleotide phosphate + 5,6,7,8-Tetrahydrofolate + DTMP | cytosol | - | G-12103 or G-12110 or G-12111 or G185E-7003 | -
_DTMPKI_RXN_Beae | ATP + DTMP <=> ADP + DTDP | cytosol | - | G185E-7521 or AT5G59440 or HS09745 or YJR057W or EG12302 | -
_DTDPKIN_RXN_Beae | DTDP + ATP <=> DTTP + ADP | cytosol | - | HS04463 or HS00300 or G-12119 or AT4G09320 or YKL067W or EG10650 or EG10032 | -
_BM_DNA_Beae | 9.84175e-06 DATP + 9.84175e-06 DTTP + 1.12544e-05 DCTP + 1.17544e-05 DGTP => DNA | cytosol | - | - | -
_THYKI_RXN_Beae | Thymidine + ATP <=> PROTON cy + DTMP + ADP | cytosol | - | G-15530 or HS09420 or HS09657 or AT5G23070 or AT3G07800 or GJAJ-5254 or EG10994 | -
_RXN_15123_Beae | 2-iminiobutanoate + H2O + PROTON cy => 2-Oxobutanoate + Ammonia | cytosol | - | STM4458 | -
_ACETOOHBUTSYN_RXN_Beae | PROTON cy + Pyruvate + 2-Oxobutanoate <=> (S)-2-Aceto-2-hydroxybutanoate + CO2 | cytosol | - | G-9238 or G-9236 or G-34518 or G-34519 or EG10501 or G8221 or EG10502 or EG10494 or EG10499 or EG10500 | -
_ACETOOHBUTREDUCTOISOM_RXN_Beae | PROTON cy + (S)-2-Aceto-2-hydroxybutanoate + Nicotinamide adenine dinucleotide phosphate - reduced => (R)-2,3-Dihydroxy-3-methylpentanoate + Nicotinamide adenine dinucleotide phosphate | cytosol | - | G-34522 or EG10495 | -
_DIHYDROXYMETVALDEHYDRAT_RXN_Beae | (R)-2,3-Dihydroxy-3-methylpentanoate => (S)-3-Methyl-2-oxopentanoate + H2O | cytosol | - | G-9240 or G-9250 or G-34523 or EG10496 | -
_RXN_16062_Beae | (S)-2-Aceto-2-hydroxybutanoate + Nicotinamide adenine dinucleotide - reduced + PROTON cy => (R)-2,3-Dihydroxy-3-methylpentanoate + Nicotinamide adenine dinucleotide | cytosol | - | G-9239 or G-9251 | -
_TETRAACYLDISACC4KIN_RXN_Beae | Lipid A Disaccharide + ATP <=> PROTON cy + 2,3,2'3'-Tetrakis(beta-hydroxymyristoyl)-D-glucosaminyl-1,6-beta-D-glucosamine 1,4'-bisphosphate + ADP | cytosol | - | EG11409 | -
_KDOTRANS_RXN_Beae | CMP-3-deoxy-alpha-D-manno-octulosonic acid + 2,3,2'3'-Tetrakis(beta-hydroxymyristoyl)-D-glucosaminyl-1,6-beta-D-glucosamine 1,4'-bisphosphate <=> KDO-lipid IV(A) + CMP + PROTON cy | cytosol | - | G-11884 or G-11886 or EG10520 | -
_LIPIDADISACCHARIDESYNTH_RXN_Beae | 2,3-Bis(3-hydroxytetradecanoyl)-beta-D-glucosaminyl 1-phosphate + UDP-2,3-bis(3-hydroxytetradecanoyl)glucosamine <=> PROTON cy + Lipid A Disaccharide + UDP | cytosol | - | EG10546 | -
_L_LACTATE_DEHYDROGENASE_RXN_Beae | Pyruvate + Nicotinamide adenine dinucleotide - reduced + PROTON cy <=> L-Lactate + Nicotinamide adenine dinucleotide | cytosol | - | G-214 or G-152 or G-6661 or G-9036 or G-9948 or G-9976 | -
_ALKANE_1_MONOOXYGENASE_RXN_Beae | CH3-[CH2]6-CH3 + O2 + 2 PROTON cy + 2 Reduced rubredoxin <=> 1-Octanol + 2 Oxidized rubredoxin + H2O | cytosol | - | G185E-7526 or G185E-7524 or G-109 or G-2904 or G-2902 | -
_RUBREDOXIN__NAD__REDUCTASE_RXN_Beae | Nicotinamide adenine dinucleotide - reduced + Oxidized rubredoxin <=> Nicotinamide adenine dinucleotide + Reduced rubredoxin + PROTON cy | cytosol | - | G-2906 or G-109 | -
_MYO_INOSITOL_2_DEHYDROGENASE_RXN_Beae | Myo-Inositol + Nicotinamide adenine dinucleotide <=> 2-Inosose + Nicotinamide adenine dinucleotide - reduced + PROTON cy | cytosol | - | G-15937 or BSU39700 or G-15941 | -
_MYO_INOSOSE_2_DEHYDRATASE_RXN_Beae | 2-Inosose => H2O + D-2,3-Diketo 4-deoxy-epi-inositol | cytosol | - | G-15936 or BSU39720 | -
_RXN_14149_Beae | D-2,3-Diketo 4-deoxy-epi-inositol + H2O => 5-Deoxy glucuronic acid + PROTON cy | cytosol | - | BSU39730 | -
_RXN_14150_Beae | 5-Deoxy glucuronic acid <=> 2-Deoxy-5-keto-D-gluconic acid | cytosol | - | BSU39750 | -
_5_DEHYDRO_2_DEOXYGLUCONOKINASE_RXN_Beae | 2-Deoxy-5-keto-D-gluconic acid + ATP <=> PROTON cy + 2-Deoxy-5-keto-D-gluconic acid 6-phosphate + ADP | cytosol | - | BSU39740 | -
_GTPPYPHOSKIN_RXN_Beae | ATP + GTP <=> Guanosine 3'-diphosphate 5'-triphosphate + AMP + PROTON cy | cytosol | - | EG10835 | -
_RXN0_6427_Beae | Guanosine 3'-diphosphate 5'-triphosphate + H2O => GTP + Diphosphate | cytosol | - | EG10966 | -
_PPPGPPHYDRO_RXN_Beae | H2O + Guanosine 3'-diphosphate 5'-triphosphate => PROTON cy + Phosphate + Guanosine 3',5'-bis(diphosphate) | cytosol | - | EG10413 | -
_PPGPPSYN_RXN_Beae | Guanosine 3',5'-bis(diphosphate) + H2O => Diphosphate + GDP | cytosol | - | EG10966 | -
_4_CARBOXYMUCONOLACTONE_DECARBOXYLASE_RXN_Beae | PROTON cy + (2R)-2-(carboxymethyl)-5-oxo-2,5-dihydrofuran-2-carboxylic acid => CO2 + 5-Oxo-4,5-dihydrofuran-2-acetate | cytosol | - | G-2288 | -
_HYDROXYPYRUVATE_REDUCTASE_RXN_Beae | Hydroxypyruvate + Nicotinamide adenine dinucleotide - reduced + PROTON cy <=> (R)-Glycerate + Nicotinamide adenine dinucleotide | cytosol | - | G-2881 or G-3341 or HS06275 or AT1G12550 or AT1G79870 | -
_GKI_RXN_Beae | (R)-Glycerate + ATP => PROTON cy + D-Glycerate 2-phosphate + ADP | cytosol | - | G-80400 or G-3281 or G-11773 or G6283 or EG11175 | -
_35427_RXN_Beae | 1-{4-[(6S,6aR,7R)-3-amino-6,7-dimethyl-1-oxo-1,2,5,6,6a,7-hexahydro-8H-imidazo[1,5-f]pteridin-10-ium-8-yl]phenyl}-1-deoxy-5-O-(5-O-{[(1S)-1,3-dicarboxypropoxy](hydroxy)phosphoryl}-alpha-D-ribofuranosyl)-D-ribitol + H2O <=> PROTON cy + 5-Formyl-5,6,7,8-tetrahydromethanopterin | cytosol | - | G-353 or G-3061 | -
_RXN_2884_Beae | 5-Formyl-5,6,7,8-tetrahydromethanopterin + H2O => PROTON cy + Formate + 5,6,7,8-tetrahydromethanopterin | cytosol | - | G-3103 or G-3102 or G-3101 or G-3104 | -
_RXN0_724_Beae | Formate + UTP + PROTON cy => DUTP + CO2 + H2O | cytosol | - | EG11417 | -
_RXN0_745_Beae | Formate + ATP + PROTON cy => CO2 + DATP + H2O | cytosol | - | EG11417 | -
_DADPKIN_RXN_Beae | DADP + ATP <=> DATP + ADP | cytosol | - | HS04463 or HS00300 or AT4G09320 or YKL067W or EG10650 | -
_RXN0_746_Beae | Formate + GTP + PROTON cy => DGTP + CO2 + H2O | cytosol | - | EG11417 | -
_DGDPKIN_RXN_Beae | DGDP + ATP <=> DGTP + ADP | cytosol | - | HS04463 or HS00300 or AT4G09320 or YKL067W or EG10650 or EG10032 | -
_PYRIMSYN1_RXN_Beae | (S)-S-adenosyl-L-methionine + 5-Aminoimidazole ribonucleotide <=> 4-Amino-2-methyl-5-phosphomethylpyrimidine + 5'-Deoxyadenosine + L-Methionine + Formate + Carbon monoxide + 3 PROTON cy | cytosol | - | AT2G29630 or G-11356 or BSU08790 or EG11585 | -
_PYRIMSYN3_RXN_Beae | 4-Amino-2-methyl-5-phosphomethylpyrimidine + ATP <=> 2-Methyl-4-amino-5-hydroxymethylpyrimidine diphosphate + ADP | cytosol | - | AT1G22940 or BSU11710 or G3O-33466 or G3O-34143 or G7135 | -
_RXN_12611_Beae | (2R,5Z)-4-methyl-5-[2-(phosphonatooxy)ethylidene]-2,5-dihydro-1,3-thiazole-2-carboxylate + 2-Methyl-4-amino-5-hydroxymethylpyrimidine diphosphate + 2 PROTON cy <=> Thiamin monophosphate + CO2 + Diphosphate | cytosol | - | EG11586 | -
_THI_P_KIN_RXN_Beae | Thiamin monophosphate + ATP => Thiamine diphosphate + ADP | cytosol | - | BSU05900 or G6234 | -
_RXN_10620_Beae | (S)-S-adenosyl-L-methionine + De-hypoxanthine futalosine <=> Cyclic de-hypoxanthine futalosine + L-Methionine + 5'-Deoxyadenosine + PROTON cy | cytosol | - | G-11331 or G-17732 or G-17740 or G-17741 or G-17744 | -
_RXN_15732_Beae | 2 Fe4S4(+) + 6-hydroxymethyl dihydropterin + A(H2) + 2 1-{4-[(6S,6aR,7R)-3-amino-6,7-dimethyl-1-oxo-1,2,5,6,6a,7-hexahydroimidazo[1,5-f]pteridin-8(9H)-yl]phenyl}-1-deoxy-5-O-(5-O-{[(1S)-1,3-dicarboxypropoxy](hydroxy)phosphoryl}-alpha-D-ribofuranosyl)-D-ribitol + 2 (S)-S-adenosyl-L-methionine <=> 2 Fe4S4(2+) + A + 2 5'-Deoxyadenosine + 2 7,8-dihydromethanopterin + 2 2-amino-6-[1-hydroxyethyl]-7-methyl-7,8-dihydropterin + 2 L-Methionine | cytosol | - | G-34504 | -
_RXN_9228_Beae | 2-methoxy-3-methyl-6-all-trans-heptaprenyl-1,4-benzoquinol + O2 + A(H2) <=> 2-heptaprenyl-3-methyl-5-hydroxy-6-methoxy-1,4-benzoquinol + H2O + A | cytosol | - | - | -
_RXN_9243_Beae | 2-methoxy-3-methyl-6-all-trans-nonaprenyl-1,4-benzoquinol + O2 + A(H2) <=> 3-demethylubiquinol-9 + H2O + A | cytosol | - | G-10591 or G-10592 | -
_RXN_9236_Beae | 2-decaprenyl-6-methoxy-3-methyl-1,4-benzoquinol + O2 + A(H2) <=> 2-decaprenyl-5-hydroxy-6-methoxy-3-methyl-1,4-benzoquinol + H2O + A | cytosol | - | HS09521 or G-55031 | -
_RXN_12104_Beae | an epoxyqueuosine at position 34 of a tRNA containing GUN anticodon + A(H2) <=> a queuosine34 in tRNA + A + H2O | cytosol | - | G12WB-675 or HP0100 or G7843 | -
_OCTAPRENYL_METHYL_METHOXY_BENZOQ_OH_RXN_Beae | 2-Octaprenyl-3-methyl-6-methoxy- 1,4-benzoquinol + O2 + A(H2) <=> 2-Octaprenyl-3-methyl-5-hydroxy-6-methoxy-1,4-benzoquinol + H2O + A | cytosol | - | G-55024 or G6365 | -
_RXN_15198_Beae | Tyramine + A + H2O => 4-Hydroxyphenylacetaldehyde + A(H2) + Ammonia | cytosol | - | - | -
_RXN_15339_Beae | a trans-delta20-39-hydroxy-40-methyl-C60:1-[acp] + A <=> a trans-delta20-39-oxo-40-methyl-C60:1-[acp] + A(H2) | cytosol | - | G185E-4279 | -
_RXN_15338_Beae | a cis-delta21-39-hydroxy-40-methyl-C59:1-[acp] + A <=> a cis-delta21-39-oxo-40-methyl-C59:1-[acp] + A(H2) | cytosol | - | G185E-4279 | -
_RXN1G_1530_Beae | 3-oxo-C87-trans-keto-mycolate-pks13 + A(H2) <=> C87-trans-keto-mycolate-pks13 + A | cytosol | - | G185E-6745 | -
_RXN1G_1529_Beae | 3-oxo-C86-cis-keto-mycolate-pks13 + A(H2) <=> C86-cis-keto-mycolate-pks13 + A | cytosol | - | G185E-6745 | -
_RXN1G_1528_Beae | 3-oxo-C86-trans-methoxy-mycolate-pks13 + A(H2) <=> C86-trans-methoxy-mycolate-pks13 + A | cytosol | - | G185E-6745 | -
_RXN1G_1527_Beae | 3-oxo-C85-cis-methoxy-mycolate-pks13 + A(H2) <=> C85-cis-methoxy-mycolate-pks13 + A | cytosol | - | G185E-6745 | -